One subsystem of blankName (bsc-life/mteapy), a genome-scale metabolic model of Homo sapiens: 26 reactions and 27 genes.

1. D-ribose-5-phosphate aldose-ketose-isomerase, EC 5.3.1.6
   ribose-5-phosphate <-> ribulose-5-phosphate  (endoplasmic reticulum)
   Genes: RPIA
   Evidence: PMID 14690456, 14988808, 15234337, 2843500

2. D-Ribose 1,5-phosphomutase, EC 5.4.2.2, 5.4.2.7
   ribose-1-phosphate <-> ribose-5-phosphate  (cytosol)
   Genes: PGM2
   Evidence: PMID 14953458, 3023765, 5769188, 8050998

3. ATP:D-ribose-5-phosphate diphosphotransferase, EC 2.7.6.1
   ATP + ribose-5-phosphate -> AMP + H+ + PRPP  (cytosol)
   Genes: PRPS2 or PRPS1 or PRPS1L1
   Evidence: PMID 11101685, 7572345

4. ATP:D-ribose 5-phosphotransferase, EC 2.7.1.15
   ADP + H+ + ribose-5-phosphate <-> ATP + ribose  (cytosol)
   Genes: RBKS
   Evidence: PMID 13295274, 17618002

5. MAR04841, EC 1.2.1.5
   H+ + NADH + ribose <-> NAD+ + ribitol  (cytosol)
   Genes: ALDH3B1 or ALDH3A1 or ALDH3B2 or ALDH1A3
   Evidence: PMID 15234337

6. D-ribose-5-phosphate aldose-ketose-isomerase, EC 5.3.1.6
   ribose-5-phosphate <-> ribulose-5-phosphate  (cytosol)
   Genes: RPIA
   Evidence: PMID 14690456, 14988808, 15234337, 2843500

7. D-Ribulose-5-phosphate 3-epimerase, EC 5.1.3.1
   D-xylulose-5-phosphate <-> ribulose-5-phosphate  (cytosol)
   Genes: RPE or RPEL1
   Evidence: PMID 15234337, 234468, 2843500

8. sedoheptulose-7-phosphate:D-glyceraldehyde-3-phosphate glycolaldehyde transferase, EC 2.2.1.1
   D-xylulose-5-phosphate + ribose-5-phosphate <-> D-glyceraldehyde 3-phosphate + sedoheptulose-7-phosphate  (cytosol)
   Genes: TKTL1 or TKTL2 or TKT
   Evidence: PMID 13385248, 2495942

9. 2-deoxy-D-ribose-5-phosphate acetaldehyde-lyase (D-glyceraldehyde-3-phosphate-forming), EC 4.1.2.4
   2-deoxy-D-ribose-5-phosphate <-> acetaldehyde + D-glyceraldehyde 3-phosphate  (cytosol)
   Genes: DERA
   Evidence: PMID 4989681, 9226884

10. D-Fructose 6-phosphate:D-glyceraldehyde-3-phosphate glycolaldehyde transferase, EC 2.2.1.1
   D-xylulose-5-phosphate + erythrose-4-phosphate <-> fructose-6-phosphate + D-glyceraldehyde 3-phosphate  (cytosol)
   Genes: TKTL1 or TKTL2 or TKT
   Evidence: PMID 234468, 2495942, 2843500, 3089282, 5141430, 7115375, 7154948, 9924800

11. sedoheptulose-7-phosphate:D-glyceraldehyde-3-phosphate glyceronetransferase, EC 2.2.1.2
   D-glyceraldehyde 3-phosphate + sedoheptulose-7-phosphate <-> erythrose-4-phosphate + fructose-6-phosphate  (cytosol)
   Genes: TALDO1
   Evidence: PMID 8549825

12. ATP:Sedoheptulose 7-phosphate 1-phosphotransferase, EC 2.7.1.11
   ATP + sedoheptulose-7-phosphate -> ADP + H+ + sedoheptulose-1,7-bisphosphate  (cytosol)
   Genes: PFKP or PFKL or PFKM
   Evidence: PMID 4084320, 4272358

13. ATP:sedoheptulose 7-phosphate, EC 2.7.1.14
   ATP + sedoheptulose <-> ADP + H+ + sedoheptulose-7-phosphate  (cytosol)
   Genes: SHPK

14. ATP:sedoheptulose 1-phosphotransferase, EC 2.7.1.3
   ATP + sedoheptulose <-> ADP + H+ + sedoheptulose-1-phosphate  (cytosol)
   Genes: KHK

15. 2-deoxy-D-ribose 1-phosphate 1,5-phosphomutase, EC 5.4.2.7
   2-deoxy-D-ribose-1-phosphate <-> 2-deoxy-D-ribose-5-phosphate  (cytosol)
   Genes: PGM2
   Evidence: PMID 3023765

16. ATP:2-deoxy-D-ribose 5-phosphotransferase, EC 2.7.1.15
   ATP + deoxyribose -> 2-deoxy-D-ribose-5-phosphate + ADP + H+  (cytosol)
   Genes: RBKS

17. Glucose 6-Phosphate Dehydrogenase, EC 1.1.1.49
   glucose-6-phosphate + NADP+ -> glucono-1,5-lactone-6-phosphate + H+ + NADPH  (cytosol)
   Genes: G6PD
   Evidence: PMID 13575411, 15774558, 16756494, 2753047, 4169027, 4382012
   Note: Harpers illustrated Biochemistry (2009) 28th edition pages 174-183, ISBN:9781282335806

18. 6-Phospho-D-glucono-1,5-lactone lactonohydrolase, EC 3.1.1.31
   glucono-1,5-lactone-6-phosphate + H2O -> 6-phospho-D-gluconate + H+  (cytosol)
   Genes: PGLS
   Evidence: PMID 3858849, 3932573, 6852020, 971315

19. Phosphogluconate dehydrogenase, EC 1.1.1.44
   6-phospho-D-gluconate + NADP+ -> CO2 + NADPH + ribulose-5-phosphate  (cytosol)
   Genes: PGD
   Evidence: PMID 12398160, 1504088, 15558954, 16756494, 2753047, 3943305, 6212636, 7194116, 7225115, 7623792, 4382012, 13575411
   Note: Harpers illustrated Biochemistry (2009) 28th edition pages 174-183, ISBN:9781282335806

20. ATP:D-gluconate 6-phosphotransferase, EC 2.3.1.57
   6-phospho-D-gluconate + ADP + H+ <-> ATP + D-gluconic acid  (cytosol)
   Genes: IDNK
   Evidence: PMID 10978316

21. L-Arabinitol 4-Dehydrogenase, EC 3.1.1.4
   NAD+ + D-Arabitol <-> H+ + L-xylulose + NADH  (cytosol)
   Evidence: PMID 16435225

22. Hydrolysis of Glycylphenylalanine
   H2O + Glycyl-Phenylalanine <-> glycine + phenylalanine  (cytosol)
   Note: most probable reaction. added during gap filling.

23. D-glucose-6-phosphate:NADP+ 1-oxidoreductase, EC 1.1.1.49
   glucose-6-phosphate + NADP+ -> glucono-1,5-lactone-6-phosphate + H+ + NADPH  (endoplasmic reticulum)
   Genes: G6PD
   Evidence: PMID 15774558, 16756494, 2753047, 4169027

24. 6-Phospho-D-glucono-1,5-lactone lactonohydrolase, EC 3.1.1.31
   glucono-1,5-lactone-6-phosphate + H2O -> 6-phospho-D-gluconate + H+  (endoplasmic reticulum)
   Genes: H6PD
   Evidence: PMID 3858849, 3932573, 6852020, 971315

25. 6-phospho-D-gluconate:NADP+ 2-oxidoreductase (decarboxylating), EC 1.1.1.44
   6-phospho-D-gluconate + NADP+ -> CO2 + NADPH + ribulose-5-phosphate  (endoplasmic reticulum)
   Genes: PGD
   Evidence: PMID 12398160, 1504088, 15558954, 16756494, 2753047, 3943305, 6212636, 7194116, 7225115, 7623792

26. D-glucose-6-phosphate:NAD+ 1-oxidoreductase, EC 3.1.1.31
   glucono-1,5-lactone-6-phosphate + H+ + NADH <-> glucose-6-phosphate + NAD+  (endoplasmic reticulum)
   Genes: H6PD or PGLS

Subsystem: Pentose phosphate pathway